Pathway: Carbapenem biosynthesis - Endozoicomonas sp. GU-1
KEGG pathway eng00332
Organism: Endozoicomonas sp. GU-1 (Prokaryotes > Bacteria > other Gammaproteobacteria > Endozoicomonas)
Genes are placed on KEGG's reference pathway by orthology. The organism may not use every step.
Only part of this genome's gene assignments is listed here.
Class: Metabolism > Biosynthesis of other secondary metabolites

[Reactions]
  L-Glutamate => L-Glutamyl 5-phosphate. ATP + L-Glutamate <=> ADP + L-Glutamyl 5-phosphate (R00239, EC 2.7.2.11). Catalysed by glutamate 5-kinase: proB (O2T12_05860).
  L-Glutamyl 5-phosphate => L-Glutamate 5-semialdehyde. L-Glutamate 5-semialdehyde + Orthophosphate + NADP+ <=> L-Glutamyl 5-phosphate + NADPH + H+ (R03313, EC 1.2.1.41). Catalysed by glutamate-5-semialdehyde dehydrogenase: O2T12_06400.
